One subsystem of Universal-model-MNXref-all (YunliEricHsieh/IMIC), a genome-scale metabolic model of an organism or community that the file does not name: 9438 reactions (part 22 of 38).
The model file names no subsystems; reactions are grouped by the subsystem or pathway that their identifiers have in BiGG, VMH, KEGG or MetaCyc, so a group may be only a fragment of its pathway.

5177. MNXR155947_e
   Photon energy loss (heat/fluorescence) [cytosol] ⇌ Photon energy loss (heat/fluorescence) [extracellular space]

5178. MNXR155948_e
   Phospholipid c [cytosol] ⇌ Phospholipid c [extracellular space]

5179. MNXR155949_e
   (4R)-hydroxysphinganine 1-phosphate [cytosol] ⇌ (4R)-hydroxysphinganine 1-phosphate [extracellular space]

5180. MNXR155950_e
   Polyphosphate 50 [cytosol] ⇌ Polyphosphate 50 [extracellular space]

5181. MNXR155951_e
   Torasemide-M3 [cytosol] ⇌ Torasemide-M3 [extracellular space]

5182. MNXR155952_e
   psi-UMP [cytosol] ⇌ psi-UMP [extracellular space]

5183. MNXR155953_e
   RNA c [cytosol] ⇌ RNA c [extracellular space]

5184. MNXR155954_e
   L-saccharopine [cytosol] ⇌ L-saccharopine [extracellular space]

5185. MNXR155955_e
   S-Sulfo-L-cysteine [cytosol] ⇌ S-Sulfo-L-cysteine [extracellular space]

5186. MNXR155956_e
   Tuberculosinol [cytosol] ⇌ Tuberculosinol [extracellular space]

5187. MNXR155961_e
   Tripeptide derivated from pqq biosynthesis [cytosol] ⇌ Tripeptide derivated from pqq biosynthesis [extracellular space]

5188. MNXR155962_e
   tachysterol 3 [cytosol] ⇌ tachysterol 3 [extracellular space]

5189. MNXR155970_e
   (13Z)-docosenoyl-CoA [cytosol] + H(+) [extracellular space] + ADP [extracellular space] + phosphate [extracellular space] ⇌ (13Z)-docosenoyl-CoA [extracellular space] + ATP [extracellular space] + H2O [extracellular space]

5190. MNXR162673_e
   (13Z)-docosenoyl-CoA [cytosol] ⇌ (13Z)-docosenoyl-CoA [extracellular space]

5191. MNXR155973_e
   docosanedioate [cytosol] ⇌ docosanedioate [extracellular space]

5192. MNXR155980_e
   Dolichylphosphate(11subunits)D-mannose [cytosol] ⇌ Dolichylphosphate(11subunits)D-mannose [extracellular space]

5193. MNXR155982_e
   Dolichylphosphate(12subunits)D-mannose [cytosol] ⇌ Dolichylphosphate(12subunits)D-mannose [extracellular space]

5194. MNXR155990_e
   Dolichol(11subunits)phosphate [cytosol] ⇌ Dolichol(11subunits)phosphate [extracellular space]

5195. MNXR155991_e
   Dolichol(12subunits)phosphate [cytosol] ⇌ Dolichol(12subunits)phosphate [extracellular space]

5196. MNXR155995_e
   Dopamine glucuronide [cytosol] + H(+) [extracellular space] + ADP [extracellular space] + phosphate [extracellular space] ⇌ Dopamine glucuronide [extracellular space] + ATP [extracellular space] + H2O [extracellular space]

5197. MNXR156747_e
   Dopamine glucuronide [cytosol] ⇌ Dopamine glucuronide [extracellular space]

5198. MNXR155996_e
   dopamine 4-O-sulfate [cytosol] ⇌ dopamine 4-O-sulfate [extracellular space]

5199. MNXR156007_e
   H(+) [cytosol] + D-phenylalanine [cytosol] ⇌ H(+) [extracellular space] + D-phenylalanine [extracellular space]

5200. MNXR156008_e
   D-phenylalanine [cytosol] ⇌ D-phenylalanine [extracellular space]

5201. MNXR156021_e
   Desacyl dehydro-pravastatin [cytosol] ⇌ Desacyl dehydro-pravastatin [extracellular space]

5202. MNXR156022_e
   Desacyl dehydro-pravastatin [cytosol] + H(+) [extracellular space] + ADP [extracellular space] + phosphate [extracellular space] ⇌ Desacyl dehydro-pravastatin [extracellular space] + ATP [extracellular space] + H2O [extracellular space]

5203. MNXR156025_e
   H(+) [cytosol] + D Tyrosine [cytosol] ⇌ H(+) [extracellular space] + D Tyrosine [extracellular space]

5204. MNXR156026_e
   D Tyrosine [cytosol] ⇌ D Tyrosine [extracellular space]

5205. MNXR156027_e
   H(+) [cytosol] + D Valine [cytosol] + ADP [cytosol] + phosphate [cytosol] ⇌ ATP [cytosol] + H2O [cytosol] + D Valine [extracellular space]

5206. MNXR156028_e
   D Valine [cytosol] ⇌ D Valine [extracellular space]

5207. MNXR156031_e
   Phosphorylase-limit dextrin (glycogenin-1,6{4[1,4-Glc], 4[1,4-Glc]}) [cytosol] ⇌ Phosphorylase-limit dextrin (glycogenin-1,6{4[1,4-Glc], 4[1,4-Glc]}) [extracellular space]

5208. MNXR156032_e
   D-xylonate [cytosol] ⇌ D-xylonate [extracellular space]

5209. MNXR156044_e
   Enterobacterial-common-antigen-x4-minimal core-oligosaccharide-lipid-A [cytosol] ⇌ Enterobacterial-common-antigen-x4-minimal core-oligosaccharide-lipid-A [extracellular space]

5210. MNXR156159_e
   ecgonine methyl ester [cytosol] ⇌ ecgonine methyl ester [extracellular space]

5211. MNXR156173_e
   1-(5Z,8Z,11Z,14Z,17Z)-Eicosapentaenoyl-sn-glycerol-3-phosphate [cytosol] ⇌ 1-(5Z,8Z,11Z,14Z,17Z)-Eicosapentaenoyl-sn-glycerol-3-phosphate [extracellular space]

5212. MNXR156183_e
   esculin [cytosol] ⇌ esculin [extracellular space]

5213. MNXR156184_e
   Esculetin [cytosol] ⇌ Esculetin [extracellular space]

5214. MNXR156285_e
   ethylmalonate(2-) [cytosol] ⇌ ethylmalonate(2-) [extracellular space]

5215. MNXR156288_e
   12methedecACP c [cytosol] ⇌ 12methedecACP c [extracellular space]

5216. MNXR156289_e
   12-methyl-tridecanoyl-ACP [cytosol] ⇌ 12-methyl-tridecanoyl-ACP [extracellular space]

5217. MNXR156293_e
   13-methyl-tetra-decanoyl-ACP [cytosol] ⇌ 13-methyl-tetra-decanoyl-ACP [extracellular space]

5218. MNXR156294_e
   1',4-dihydroxymidazolam [cytosol] ⇌ 1',4-dihydroxymidazolam [extracellular space]

5219. MNXR156295_e
   14-methyl-hexa-decanoyl-ACP [cytosol] ⇌ 14-methyl-hexa-decanoyl-ACP [extracellular space]

5220. MNXR156296_e
   14-methyl-pentadecanoyl-ACP [cytosol] ⇌ 14-methyl-pentadecanoyl-ACP [extracellular space]

5221. MNXR156301_e
   15-methyl-hexa-decanoyl-ACP [cytosol] ⇌ 15-methyl-hexa-decanoyl-ACP [extracellular space]

5222. MNXR156302_e
   16-methyl-hexa-decanoyl-ACP [cytosol] ⇌ 16-methyl-hexa-decanoyl-ACP [extracellular space]

5223. MNXR156303_e
   16-methyl-pentadecanoyl-ACP [cytosol] ⇌ 16-methyl-pentadecanoyl-ACP [extracellular space]

5224. MNXR156306_e
   17-methyl-hexa-decanoyl-ACP [cytosol] ⇌ 17-methyl-hexa-decanoyl-ACP [extracellular space]

5225. MNXR156308_e
   1alpha,25-dihydroxyvitamin D2 [cytosol] ⇌ 1alpha,25-dihydroxyvitamin D2 [extracellular space]

5226. MNXR156309_e
   1 Acyl sn glycerol hexadecanoate [cytosol] ⇌ 1 Acyl sn glycerol hexadecanoate [extracellular space]

5227. MNXR156310_e
   1 Acyl sn glycerol octadecanoate [cytosol] ⇌ 1 Acyl sn glycerol octadecanoate [extracellular space]

5228. MNXR156311_e
   1 Acyl sn glycerol nC181d9 [cytosol] ⇌ 1 Acyl sn glycerol nC181d9 [extracellular space]

5229. MNXR156312_e
   1 Acyl sn glycerol nC182d9d12 [cytosol] ⇌ 1 Acyl sn glycerol nC182d9d12 [extracellular space]

5230. MNXR156313_e
   1-hydroxy S-ibuprofen [cytosol] ⇌ 1-hydroxy S-ibuprofen [extracellular space]

5231. MNXR156314_e
   1-hydroxy S-ibuprofen-glucuronide [cytosol] ⇌ 1-hydroxy S-ibuprofen-glucuronide [extracellular space]

5232. MNXR156315_e
   1'-OH-midazolam-glucuronide [cytosol] ⇌ 1'-OH-midazolam-glucuronide [extracellular space]

5233. MNXR156316_e
   1-hydroxymidazolam [cytosol] ⇌ 1-hydroxymidazolam [extracellular space]

5234. MNXR156323_e
   (2R,3R)-2-hydroxy-3-methylpentanoic acid [cytosol] ⇌ (2R,3R)-2-hydroxy-3-methylpentanoic acid [extracellular space]

5235. MNXR156328_e
   2-hydroxy-R-ibuprofen [cytosol] ⇌ 2-hydroxy-R-ibuprofen [extracellular space]

5236. MNXR156329_e
   2-hydroxy-S-ibuprofen [cytosol] ⇌ 2-hydroxy-S-ibuprofen [extracellular space]

5237. MNXR156330_e
   2-hydroxy S-ibuprofen-glucuronide [cytosol] ⇌ 2-hydroxy S-ibuprofen-glucuronide [extracellular space]

5238. MNXR156331_e
   2-hydroxy-3-methylbutyric acid [cytosol] ⇌ 2-hydroxy-3-methylbutyric acid [extracellular space]

5239. MNXR156334_e
   N 2 methyl 3 5 dinitrophenyl 4 methyl 3 5 dinitroaniline [cytosol] ⇌ N 2 methyl 3 5 dinitrophenyl 4 methyl 3 5 dinitroaniline [extracellular space]

5240. MNXR156335_e
   3-hydroxy-2-methylbutanoic acid [cytosol] ⇌ 3-hydroxy-2-methylbutanoic acid [extracellular space]

5241. MNXR156336_e
   2-Methyl-3-hydroxyvaleric acid [cytosol] ⇌ 2-Methyl-3-hydroxyvaleric acid [extracellular space]

5242. MNXR156340_e
   3,4-dihydroxymandelate [cytosol] ⇌ 3,4-dihydroxymandelate [extracellular space]

5243. MNXR156341_e
   hydroxytyrosol [cytosol] ⇌ hydroxytyrosol [extracellular space]

5244. MNXR156345_e
   N N bis 3 5 dinitrotolyl amine [cytosol] ⇌ N N bis 3 5 dinitrotolyl amine [extracellular space]

5245. MNXR156347_e
   3-hydroxy-3-methylglutarate [cytosol] ⇌ 3-hydroxy-3-methylglutarate [extracellular space]

5246. MNXR156348_e
   3 Hydroxy 4 acetylthiobutanoic acid [cytosol] ⇌ 3 Hydroxy 4 acetylthiobutanoic acid [extracellular space]

5247. MNXR156349_e
   3-Hydroxyadipic acid [cytosol] ⇌ 3-Hydroxyadipic acid [extracellular space]

5248. MNXR156350_e
   3-Hydroxyhexadecenoylcarnitine [cytosol] ⇌ 3-Hydroxyhexadecenoylcarnitine [extracellular space]

5249. MNXR156351_e
   3-hydroxy R-ibuprofen [cytosol] ⇌ 3-hydroxy R-ibuprofen [extracellular space]

5250. MNXR156352_e
   3-hydroxy S-ibuprofen [cytosol] ⇌ 3-hydroxy S-ibuprofen [extracellular space]

5251. MNXR156353_e
   3-hydroxy S-ibuprofen-glucuronide [cytosol] ⇌ 3-hydroxy S-ibuprofen-glucuronide [extracellular space]

5252. MNXR156355_e
   (S)-3-hydroxy-2-methylpropanoate [cytosol] ⇌ (S)-3-hydroxy-2-methylpropanoate [extracellular space]

5253. MNXR156356_e
   3-(3-Hydroxy-Phenyl)Propionate Hydroxy Derivative Glucuronide [cytosol] ⇌ 3-(3-Hydroxy-Phenyl)Propionate Hydroxy Derivative Glucuronide [extracellular space]

5254. MNXR156362_e
   3-hydroxyisovalerylcarnitine [cytosol] ⇌ 3-hydroxyisovalerylcarnitine [extracellular space]

5255. MNXR156364_e
   3 methylbutanal [cytosol] ⇌ 3 methylbutanal [extracellular space]

5256. MNXR156365_e
   (E)-3-methylglutaconic acid [cytosol] ⇌ (E)-3-methylglutaconic acid [extracellular space]

5257. MNXR156366_e
   3-methylglutaric acid [cytosol] ⇌ 3-methylglutaric acid [extracellular space]

5258. MNXR156368_e
   vanillylmandelate [cytosol] ⇌ vanillylmandelate [extracellular space]

5259. MNXR156369_e
   3 Methylthiopropionate [cytosol] ⇌ 3 Methylthiopropionate [extracellular space]

5260. MNXR156370_e
   3-Hydroxyoctadecadienoylcarnitine [cytosol] ⇌ 3-Hydroxyoctadecadienoylcarnitine [extracellular space]

5261. MNXR156371_e
   3-hydroxyoctadecanoylcarnitine [cytosol] ⇌ 3-hydroxyoctadecanoylcarnitine [extracellular space]

5262. MNXR156372_e
   3-hydroxy-11Z-octadecenoylcarnitine [cytosol] ⇌ 3-hydroxy-11Z-octadecenoylcarnitine [extracellular space]

5263. MNXR156375_e
   3-hydroxysebacic acid [cytosol] ⇌ 3-hydroxysebacic acid [extracellular space]

5264. MNXR156376_e
   3-hydroxysuberic acid [cytosol] ⇌ 3-hydroxysuberic acid [extracellular space]

5265. MNXR156377_e
   (R)-3-Ureidoisobutyrate [cytosol] ⇌ (R)-3-Ureidoisobutyrate [extracellular space]

5266. MNXR156378_e
   4-acetamidobutanoate [cytosol] ⇌ 4-acetamidobutanoate [extracellular space]

5267. MNXR156383_e
   4-OH-midazolam-glucuronide [cytosol] ⇌ 4-OH-midazolam-glucuronide [extracellular space]

5268. MNXR156386_e
   4-hydroxymidazolam [cytosol] ⇌ 4-hydroxymidazolam [extracellular space]

5269. MNXR156390_e
   5-amino-2-oxopentanoate [cytosol] ⇌ 5-amino-2-oxopentanoate [extracellular space]

5270. MNXR156392_e
   5-S-Cysteinylglycine Dopa [cytosol] ⇌ 5-S-Cysteinylglycine Dopa [extracellular space]

5271. MNXR156394_e
   5-guanidino-2-oxopentanoate [cytosol] ⇌ 5-guanidino-2-oxopentanoate [extracellular space]

5272. MNXR160144_e
   H(+) [cytosol] + 5-guanidino-2-oxopentanoate [cytosol] + ADP [cytosol] + phosphate [cytosol] ⇌ ATP [cytosol] + H2O [cytosol] + 5-guanidino-2-oxopentanoate [extracellular space]

5273. MNXR156396_e
   5-methylcytosine [cytosol] ⇌ 5-methylcytosine [extracellular space]

5274. MNXR159575_e
   H(+) [cytosol] + 5-methylcytosine [cytosol] ⇌ H(+) [extracellular space] + 5-methylcytosine [extracellular space]

5275. MNXR156398_e
   5-hydroxy-fluvastatin-glucuronide [cytosol] ⇌ 5-hydroxy-fluvastatin-glucuronide [extracellular space]

5276. MNXR156399_e
   5-hydroxyhexanoic acid [cytosol] ⇌ 5-hydroxyhexanoic acid [extracellular space]

5277. MNXR156401_e
   6 acetylthiohexanoic acid [cytosol] ⇌ 6 acetylthiohexanoic acid [extracellular space]

5278. MNXR156406_e
   6'-beta-hydroxy-lovastatin lactone form [cytosol] ⇌ 6'-beta-hydroxy-lovastatin lactone form [extracellular space]

5279. MNXR156409_e
   6-hydroxymelatonin [cytosol] ⇌ 6-hydroxymelatonin [extracellular space]

5280. MNXR156412_e
   6'-exomethylene-lovastatin lactone form [cytosol] ⇌ 6'-exomethylene-lovastatin lactone form [extracellular space]

5281. MNXR156414_e
   6-hydroxy-fluvastatin-glucuronide [cytosol] ⇌ 6-hydroxy-fluvastatin-glucuronide [extracellular space]

5282. MNXR156420_e
   7-Hydroxy-Octanoate [cytosol] ⇌ 7-Hydroxy-Octanoate [extracellular space]

5283. MNXR156421_e
   nonanoate [cytosol] ⇌ nonanoate [extracellular space]

5284. MNXR157259_e
   H(+) [cytosol] + Nonanoyl CoA [cytosol] + diphosphate [cytosol] + AMP [cytosol] ⇌ ATP [cytosol] + CoA [cytosol] + H(+) [extracellular space] + nonanoate [extracellular space]

5285. MNXR156434_e
   Cyanosulfurous Acid Anion [cytosol] ⇌ Cyanosulfurous Acid Anion [extracellular space]

5286. MNXR156444_e
   N-isobutyrylglycine [cytosol] ⇌ N-isobutyrylglycine [extracellular space]

5287. MNXR156447_e
   Kinetensin 1-3 [cytosol] ⇌ Kinetensin 1-3 [extracellular space]

5288. MNXR156448_e
   D-Arginyl-L-histidyl-D-prolyl-D-tyrosyl-L-phenylalanine [cytosol] ⇌ D-Arginyl-L-histidyl-D-prolyl-D-tyrosyl-L-phenylalanine [extracellular space]

5289. MNXR156456_e
   ApoB100 [cytosol] ⇌ ApoB100 [extracellular space]

5290. MNXR156457_e
   ApoC1 [cytosol] ⇌ ApoC1 [extracellular space]

5291. MNXR156458_e
   ApoC2 [cytosol] ⇌ ApoC2 [extracellular space]

5292. MNXR156459_e
   ApoC3 [cytosol] ⇌ ApoC3 [extracellular space]

5293. MNXR156460_e
   ApoE [cytosol] ⇌ ApoE [extracellular space]

5294. MNXR156462_e
   cholesteryl hexadecanoate [cytosol] ⇌ cholesteryl hexadecanoate [extracellular space]

5295. MNXR156463_e
   Hemoglobin [cytosol] ⇌ Hemoglobin [extracellular space]

5296. MNXR156465_e
   Periplasmic lipopolysaccharide group O:11 with a short O antigen polysaccharide [cytosol] ⇌ Periplasmic lipopolysaccharide group O:11 with a short O antigen polysaccharide [extracellular space]

5297. MNXR156466_e
   Extracellular lipopolysaccharide group O:11 with a very long O antigen polysaccharide [cytosol] ⇌ Extracellular lipopolysaccharide group O:11 with a very long O antigen polysaccharide [extracellular space]

5298. MNXR156467_e
   Periplasmic lipopolysaccharide group O:11 with a long O antigen polysaccharide [cytosol] ⇌ Periplasmic lipopolysaccharide group O:11 with a long O antigen polysaccharide [extracellular space]

5299. MNXR156468_e
   Periplasmic lipopolysaccharide group O:13 with a short O antigen polysaccharide [cytosol] ⇌ Periplasmic lipopolysaccharide group O:13 with a short O antigen polysaccharide [extracellular space]

5300. MNXR156469_e
   Extracellular lipopolysaccharide group O:13 with a very long O antigen polysaccharide [cytosol] ⇌ Extracellular lipopolysaccharide group O:13 with a very long O antigen polysaccharide [extracellular space]

5301. MNXR156470_e
   Extracellular lipopolysaccharide group O:13 with a long O antigen polysaccharide [cytosol] ⇌ Extracellular lipopolysaccharide group O:13 with a long O antigen polysaccharide [extracellular space]

5302. MNXR156471_e
   Extracellular lipopolysaccharide group O:16 with a short O antigen polysaccharide [cytosol] ⇌ Extracellular lipopolysaccharide group O:16 with a short O antigen polysaccharide [extracellular space]

5303. MNXR156472_e
   Extracellular lipopolysaccharide group O:16 with a very long O antigen polysaccharide [cytosol] ⇌ Extracellular lipopolysaccharide group O:16 with a very long O antigen polysaccharide [extracellular space]

5304. MNXR156473_e
   Extracellular lipopolysaccharide group O:16 with a long O antigen polysaccharide [cytosol] ⇌ Extracellular lipopolysaccharide group O:16 with a long O antigen polysaccharide [extracellular space]

5305. MNXR156474_e
   Extracellular lipopolysaccharide group O:17 with a short O antigen polysaccharide [cytosol] ⇌ Extracellular lipopolysaccharide group O:17 with a short O antigen polysaccharide [extracellular space]

5306. MNXR156475_e
   Extracellular lipopolysaccharide group O:17 with a very long O antigen polysaccharide [cytosol] ⇌ Extracellular lipopolysaccharide group O:17 with a very long O antigen polysaccharide [extracellular space]

5307. MNXR156476_e
   Periplasmic lipopolysaccharide group O:17 with a long O antigen polysaccharide [cytosol] ⇌ Periplasmic lipopolysaccharide group O:17 with a long O antigen polysaccharide [extracellular space]

5308. MNXR156477_e
   Periplasmic lipopolysaccharide group O:18 with a short O antigen polysaccharide [cytosol] ⇌ Periplasmic lipopolysaccharide group O:18 with a short O antigen polysaccharide [extracellular space]

5309. MNXR156478_e
   Extracellular lipopolysaccharide group O:18 with a very long O antigen polysaccharide [cytosol] ⇌ Extracellular lipopolysaccharide group O:18 with a very long O antigen polysaccharide [extracellular space]

5310. MNXR156479_e
   Extracellular lipopolysaccharide group O:18 with a long O antigen polysaccharide [cytosol] ⇌ Extracellular lipopolysaccharide group O:18 with a long O antigen polysaccharide [extracellular space]

5311. MNXR156480_e
   Periplasmic lipopolysaccharide group O:1 3 19 with a short O antigen polysaccharide [cytosol] ⇌ Periplasmic lipopolysaccharide group O:1 3 19 with a short O antigen polysaccharide [extracellular space]

5312. MNXR156481_e
   Periplasmic lipopolysaccharide group O:1 3 19 with a very long O antigen polysaccharide [cytosol] ⇌ Periplasmic lipopolysaccharide group O:1 3 19 with a very long O antigen polysaccharide [extracellular space]

5313. MNXR156482_e
   Extracellular lipopolysaccharide group O:1 3 19 with a long O antigen polysaccharide [cytosol] ⇌ Extracellular lipopolysaccharide group O:1 3 19 with a long O antigen polysaccharide [extracellular space]

5314. MNXR156483_e
   Extracellular lipopolysaccharide group O:21 with a short O antigen polysaccharide [cytosol] ⇌ Extracellular lipopolysaccharide group O:21 with a short O antigen polysaccharide [extracellular space]

5315. MNXR156484_e
   Extracellular lipopolysaccharide group O:21 with a very long O antigen polysaccharide [cytosol] ⇌ Extracellular lipopolysaccharide group O:21 with a very long O antigen polysaccharide [extracellular space]

5316. MNXR156485_e
   Extracellular lipopolysaccharide group O:21 with a long O antigen polysaccharide [cytosol] ⇌ Extracellular lipopolysaccharide group O:21 with a long O antigen polysaccharide [extracellular space]

5317. MNXR156486_e
   Periplasmic lipopolysaccharide group O:28ab with a short O antigen polysaccharide [cytosol] ⇌ Periplasmic lipopolysaccharide group O:28ab with a short O antigen polysaccharide [extracellular space]

5318. MNXR156487_e
   Extracellular lipopolysaccharide group O:28ab with a very long O antigen polysaccharide [cytosol] ⇌ Extracellular lipopolysaccharide group O:28ab with a very long O antigen polysaccharide [extracellular space]

5319. MNXR156488_e
   Periplasmic lipopolysaccharide group O:28ab with a long O antigen polysaccharide [cytosol] ⇌ Periplasmic lipopolysaccharide group O:28ab with a long O antigen polysaccharide [extracellular space]

5320. MNXR156489_e
   Extracellular lipopolysaccharide group O:28ac with a short O antigen polysaccharide [cytosol] ⇌ Extracellular lipopolysaccharide group O:28ac with a short O antigen polysaccharide [extracellular space]

5321. MNXR156490_e
   Extracellular lipopolysaccharide group O:28ac with a very long O antigen polysaccharide [cytosol] ⇌ Extracellular lipopolysaccharide group O:28ac with a very long O antigen polysaccharide [extracellular space]

5322. MNXR156491_e
   Periplasmic lipopolysaccharide group O:28ac with a long O antigen polysaccharide [cytosol] ⇌ Periplasmic lipopolysaccharide group O:28ac with a long O antigen polysaccharide [extracellular space]

5323. MNXR156492_e
   Periplasmic lipopolysaccharide group O:2 with a short O antigen polysaccharide [cytosol] ⇌ Periplasmic lipopolysaccharide group O:2 with a short O antigen polysaccharide [extracellular space]

5324. MNXR156493_e
   Periplasmic lipopolysaccharide group O:2 with a very long O antigen polysaccharide [cytosol] ⇌ Periplasmic lipopolysaccharide group O:2 with a very long O antigen polysaccharide [extracellular space]

5325. MNXR156494_e
   Extracellular lipopolysaccharide group O:2 with a long O antigen polysaccharide [cytosol] ⇌ Extracellular lipopolysaccharide group O:2 with a long O antigen polysaccharide [extracellular space]

5326. MNXR156495_e
   Extracellular lipopolysaccharide group O:30 with a short O antigen polysaccharide [cytosol] ⇌ Extracellular lipopolysaccharide group O:30 with a short O antigen polysaccharide [extracellular space]

5327. MNXR156496_e
   Periplasmic lipopolysaccharide group O:30 with a very long O antigen polysaccharide [cytosol] ⇌ Periplasmic lipopolysaccharide group O:30 with a very long O antigen polysaccharide [extracellular space]

5328. MNXR156497_e
   Extracellular lipopolysaccharide group O:30 with a long O antigen polysaccharide [cytosol] ⇌ Extracellular lipopolysaccharide group O:30 with a long O antigen polysaccharide [extracellular space]

5329. MNXR156498_e
   Periplasmic lipopolysaccharide group O:35 with a short O antigen polysaccharide [cytosol] ⇌ Periplasmic lipopolysaccharide group O:35 with a short O antigen polysaccharide [extracellular space]

5330. MNXR156499_e
   Extracellular lipopolysaccharide group O:35 with a very long O antigen polysaccharide [cytosol] ⇌ Extracellular lipopolysaccharide group O:35 with a very long O antigen polysaccharide [extracellular space]

5331. MNXR156500_e
   Periplasmic lipopolysaccharide group O:35 with a long O antigen polysaccharide [cytosol] ⇌ Periplasmic lipopolysaccharide group O:35 with a long O antigen polysaccharide [extracellular space]

5332. MNXR156501_e
   Extracellular lipopolysaccharide group O:38 with a short O antigen polysaccharide [cytosol] ⇌ Extracellular lipopolysaccharide group O:38 with a short O antigen polysaccharide [extracellular space]

5333. MNXR156502_e
   Periplasmic lipopolysaccharide group O:38 with a very long O antigen polysaccharide [cytosol] ⇌ Periplasmic lipopolysaccharide group O:38 with a very long O antigen polysaccharide [extracellular space]

5334. MNXR156503_e
   Extracellular lipopolysaccharide group O:38 with a long O antigen polysaccharide [cytosol] ⇌ Extracellular lipopolysaccharide group O:38 with a long O antigen polysaccharide [extracellular space]

5335. MNXR156504_e
   Periplasmic lipopolysaccharide group O:39 with a short O antigen polysaccharide [cytosol] ⇌ Periplasmic lipopolysaccharide group O:39 with a short O antigen polysaccharide [extracellular space]

5336. MNXR156505_e
   Periplasmic lipopolysaccharide group O:39 with a very long O antigen polysaccharide [cytosol] ⇌ Periplasmic lipopolysaccharide group O:39 with a very long O antigen polysaccharide [extracellular space]

5337. MNXR156506_e
   Periplasmic lipopolysaccharide group O:39 with a long O antigen polysaccharide [cytosol] ⇌ Periplasmic lipopolysaccharide group O:39 with a long O antigen polysaccharide [extracellular space]

5338. MNXR156507_e
   Periplasmic lipopolysaccharide group O:3 10 with a short O antigen polysaccharide [cytosol] ⇌ Periplasmic lipopolysaccharide group O:3 10 with a short O antigen polysaccharide [extracellular space]

5339. MNXR156508_e
   Extracellular lipopolysaccharide group O:3 10 with a very long O antigen polysaccharide [cytosol] ⇌ Extracellular lipopolysaccharide group O:3 10 with a very long O antigen polysaccharide [extracellular space]

5340. MNXR156509_e
   Periplasmic lipopolysaccharide group O:3 10 with a long O antigen polysaccharide [cytosol] ⇌ Periplasmic lipopolysaccharide group O:3 10 with a long O antigen polysaccharide [extracellular space]

5341. MNXR156510_e
   Extracellular lipopolysaccharide group O:40 with a short O antigen polysaccharide [cytosol] ⇌ Extracellular lipopolysaccharide group O:40 with a short O antigen polysaccharide [extracellular space]

5342. MNXR156511_e
   Extracellular lipopolysaccharide group O:40 with a very long O antigen polysaccharide [cytosol] ⇌ Extracellular lipopolysaccharide group O:40 with a very long O antigen polysaccharide [extracellular space]

5343. MNXR156512_e
   Extracellular lipopolysaccharide group O:40 with a long O antigen polysaccharide [cytosol] ⇌ Extracellular lipopolysaccharide group O:40 with a long O antigen polysaccharide [extracellular space]

5344. MNXR156513_e
   Periplasmic lipopolysaccharide group O:41 with a long O antigen polysaccharide [cytosol] ⇌ Periplasmic lipopolysaccharide group O:41 with a long O antigen polysaccharide [extracellular space]

5345. MNXR156514_e
   Extracellular lipopolysaccharide group O:41 with very long O antigen [cytosol] ⇌ Extracellular lipopolysaccharide group O:41 with very long O antigen [extracellular space]

5346. MNXR156515_e
   Periplasmic lipopolysaccharide group O:41 with a very long O antigen polysaccharide [cytosol] ⇌ Periplasmic lipopolysaccharide group O:41 with a very long O antigen polysaccharide [extracellular space]

5347. MNXR156516_e
   Periplasmic lipopolysaccharide group O:42 with a short O antigen polysaccharide [cytosol] ⇌ Periplasmic lipopolysaccharide group O:42 with a short O antigen polysaccharide [extracellular space]

5348. MNXR156517_e
   Periplasmic lipopolysaccharide group O:42 with a very long O antigen polysaccharide [cytosol] ⇌ Periplasmic lipopolysaccharide group O:42 with a very long O antigen polysaccharide [extracellular space]

5349. MNXR156518_e
   Extracellular lipopolysaccharide group O:42 with a long O antigen polysaccharide [cytosol] ⇌ Extracellular lipopolysaccharide group O:42 with a long O antigen polysaccharide [extracellular space]

5350. MNXR156519_e
   Periplasmic lipopolysaccharide group O:43 with a short O antigen polysaccharide [cytosol] ⇌ Periplasmic lipopolysaccharide group O:43 with a short O antigen polysaccharide [extracellular space]

5351. MNXR156520_e
   Periplasmic lipopolysaccharide group O:43 with a very long O antigen polysaccharide [cytosol] ⇌ Periplasmic lipopolysaccharide group O:43 with a very long O antigen polysaccharide [extracellular space]

5352. MNXR156521_e
   Periplasmic lipopolysaccharide group O:43 with a long O antigen polysaccharide [cytosol] ⇌ Periplasmic lipopolysaccharide group O:43 with a long O antigen polysaccharide [extracellular space]

5353. MNXR156522_e
   Extracellular lipopolysaccharide group O:44 with a short O antigen polysaccharide [cytosol] ⇌ Extracellular lipopolysaccharide group O:44 with a short O antigen polysaccharide [extracellular space]

5354. MNXR156523_e
   Extracellular lipopolysaccharide group O:44 with a very long O antigen polysaccharide [cytosol] ⇌ Extracellular lipopolysaccharide group O:44 with a very long O antigen polysaccharide [extracellular space]

5355. MNXR156524_e
   Periplasmic lipopolysaccharide group O:44 with a long O antigen polysaccharide [cytosol] ⇌ Periplasmic lipopolysaccharide group O:44 with a long O antigen polysaccharide [extracellular space]

5356. MNXR156525_e
   Periplasmic lipopolysaccharide group O:45 with a short O antigen polysaccharide [cytosol] ⇌ Periplasmic lipopolysaccharide group O:45 with a short O antigen polysaccharide [extracellular space]

5357. MNXR156526_e
   Periplasmic lipopolysaccharide group O:45 with a very long O antigen polysaccharide [cytosol] ⇌ Periplasmic lipopolysaccharide group O:45 with a very long O antigen polysaccharide [extracellular space]

5358. MNXR156527_e
   Periplasmic lipopolysaccharide group O:45 with a long O antigen polysaccharide [cytosol] ⇌ Periplasmic lipopolysaccharide group O:45 with a long O antigen polysaccharide [extracellular space]

5359. MNXR156528_e
   Extracellular lipopolysaccharide group O:47 with a short O antigen polysaccharide [cytosol] ⇌ Extracellular lipopolysaccharide group O:47 with a short O antigen polysaccharide [extracellular space]

5360. MNXR156529_e
   Extracellular lipopolysaccharide group O:47 with a very long O antigen polysaccharide [cytosol] ⇌ Extracellular lipopolysaccharide group O:47 with a very long O antigen polysaccharide [extracellular space]

5361. MNXR156530_e
   Periplasmic lipopolysaccharide group O:47 with a long O antigen polysaccharide [cytosol] ⇌ Periplasmic lipopolysaccharide group O:47 with a long O antigen polysaccharide [extracellular space]

5362. MNXR156531_e
   Periplasmic lipopolysaccharide group O:48 with a short O antigen polysaccharide [cytosol] ⇌ Periplasmic lipopolysaccharide group O:48 with a short O antigen polysaccharide [extracellular space]

5363. MNXR156532_e
   Periplasmic lipopolysaccharide group O:48 with a very long O antigen polysaccharide [cytosol] ⇌ Periplasmic lipopolysaccharide group O:48 with a very long O antigen polysaccharide [extracellular space]

5364. MNXR156533_e
   Periplasmic lipopolysaccharide group O:48 with a long O antigen polysaccharide [cytosol] ⇌ Periplasmic lipopolysaccharide group O:48 with a long O antigen polysaccharide [extracellular space]

5365. MNXR156534_e
   Extracellular lipopolysaccharide group O:XX with a short O antigen polysaccharide [cytosol] ⇌ Extracellular lipopolysaccharide group O:XX with a short O antigen polysaccharide [extracellular space]

5366. MNXR156535_e
   Periplasmic lipopolysaccharide group O:XX with a very long O antigen polysaccharide [cytosol] ⇌ Periplasmic lipopolysaccharide group O:XX with a very long O antigen polysaccharide [extracellular space]

5367. MNXR156536_e
   Periplasmic lipopolysaccharide group O:XX with a long O antigen polysaccharide [cytosol] ⇌ Periplasmic lipopolysaccharide group O:XX with a long O antigen polysaccharide [extracellular space]

5368. MNXR156537_e
   Periplasmic lipopolysaccharide group O:50 with a short O antigen polysaccharide [cytosol] ⇌ Periplasmic lipopolysaccharide group O:50 with a short O antigen polysaccharide [extracellular space]

5369. MNXR156538_e
   Periplasmic lipopolysaccharide group O:50 with a very long O antigen polysaccharide [cytosol] ⇌ Periplasmic lipopolysaccharide group O:50 with a very long O antigen polysaccharide [extracellular space]

5370. MNXR156539_e
   Extracellular lipopolysaccharide group O:50 with a long O antigen polysaccharide [cytosol] ⇌ Extracellular lipopolysaccharide group O:50 with a long O antigen polysaccharide [extracellular space]

5371. MNXR156540_e
   Extracellular lipopolysaccharide group O:51 with a short O antigen polysaccharide [cytosol] ⇌ Extracellular lipopolysaccharide group O:51 with a short O antigen polysaccharide [extracellular space]

5372. MNXR156541_e
   Periplasmic lipopolysaccharide group O:51 with a very long O antigen polysaccharide [cytosol] ⇌ Periplasmic lipopolysaccharide group O:51 with a very long O antigen polysaccharide [extracellular space]

5373. MNXR156542_e
   Extracellular lipopolysaccharide group O:51 with a long O antigen polysaccharide [cytosol] ⇌ Extracellular lipopolysaccharide group O:51 with a long O antigen polysaccharide [extracellular space]

5374. MNXR156543_e
   Periplasmic lipopolysaccharide group O:52 with a short O antigen polysaccharide [cytosol] ⇌ Periplasmic lipopolysaccharide group O:52 with a short O antigen polysaccharide [extracellular space]

5375. MNXR156544_e
   Extracellular lipopolysaccharide group O:52 with a very long O antigen polysaccharide [cytosol] ⇌ Extracellular lipopolysaccharide group O:52 with a very long O antigen polysaccharide [extracellular space]

5376. MNXR156545_e
   Periplasmic lipopolysaccharide group O:52 with a long O antigen polysaccharide [cytosol] ⇌ Periplasmic lipopolysaccharide group O:52 with a long O antigen polysaccharide [extracellular space]

5377. MNXR156546_e
   Extracellular lipopolysaccharide group O:53 with a long O antigen polysaccharide [cytosol] ⇌ Extracellular lipopolysaccharide group O:53 with a long O antigen polysaccharide [extracellular space]

5378. MNXR156547_e
   Extracellular lipopolysaccharide group O:53 with a short O antigen polysaccharide [cytosol] ⇌ Extracellular lipopolysaccharide group O:53 with a short O antigen polysaccharide [extracellular space]

5379. MNXR156548_e
   Extracellular lipopolysaccharide group O:53 with a very long O antigen polysaccharide [cytosol] ⇌ Extracellular lipopolysaccharide group O:53 with a very long O antigen polysaccharide [extracellular space]

5380. MNXR156549_e
   Extracellular lipopolysaccharide group O:54 with a short O antigen polysaccharide [cytosol] ⇌ Extracellular lipopolysaccharide group O:54 with a short O antigen polysaccharide [extracellular space]

5381. MNXR156550_e
   Extracellular lipopolysaccharide group O:57 with a short O antigen polysaccharide [cytosol] ⇌ Extracellular lipopolysaccharide group O:57 with a short O antigen polysaccharide [extracellular space]

5382. MNXR156551_e
   Extracellular lipopolysaccharide group O:57 with a very long O antigen polysaccharide [cytosol] ⇌ Extracellular lipopolysaccharide group O:57 with a very long O antigen polysaccharide [extracellular space]

5383. MNXR156552_e
   Extracellular lipopolysaccharide group O:57 with a long O antigen polysaccharide [cytosol] ⇌ Extracellular lipopolysaccharide group O:57 with a long O antigen polysaccharide [extracellular space]

5384. MNXR156553_e
   Extracellular lipopolysaccharide group O:58 with a short O antigen polysaccharide [cytosol] ⇌ Extracellular lipopolysaccharide group O:58 with a short O antigen polysaccharide [extracellular space]

5385. MNXR156554_e
   Extracellular lipopolysaccharide group O:58 with a very long O antigen polysaccharide [cytosol] ⇌ Extracellular lipopolysaccharide group O:58 with a very long O antigen polysaccharide [extracellular space]

5386. MNXR156555_e
   Periplasmic lipopolysaccharide group O:58 with a long O antigen polysaccharide [cytosol] ⇌ Periplasmic lipopolysaccharide group O:58 with a long O antigen polysaccharide [extracellular space]

5387. MNXR156556_e
   Periplasmic lipopolysaccharide group O:59 with a short O antigen polysaccharide [cytosol] ⇌ Periplasmic lipopolysaccharide group O:59 with a short O antigen polysaccharide [extracellular space]

5388. MNXR156557_e
   Extracellular lipopolysaccharide group O:59 with a very long O antigen polysaccharide [cytosol] ⇌ Extracellular lipopolysaccharide group O:59 with a very long O antigen polysaccharide [extracellular space]

5389. MNXR156558_e
   Periplasmic lipopolysaccharide group O:59 with a long O antigen polysaccharide [cytosol] ⇌ Periplasmic lipopolysaccharide group O:59 with a long O antigen polysaccharide [extracellular space]

5390. MNXR156559_e
   Periplasmic lipopolysaccharide group O:60 with a short O antigen polysaccharide [cytosol] ⇌ Periplasmic lipopolysaccharide group O:60 with a short O antigen polysaccharide [extracellular space]

5391. MNXR156560_e
   Extracellular lipopolysaccharide group O:60 with a very long O antigen polysaccharide [cytosol] ⇌ Extracellular lipopolysaccharide group O:60 with a very long O antigen polysaccharide [extracellular space]

5392. MNXR156561_e
   Extracellular lipopolysaccharide group O:60 with a long O antigen polysaccharide [cytosol] ⇌ Extracellular lipopolysaccharide group O:60 with a long O antigen polysaccharide [extracellular space]

5393. MNXR156562_e
   Periplasmic lipopolysaccharide group O:62 with a short O antigen polysaccharide [cytosol] ⇌ Periplasmic lipopolysaccharide group O:62 with a short O antigen polysaccharide [extracellular space]

5394. MNXR156563_e
   Periplasmic lipopolysaccharide group O:62 with a very long O antigen polysaccharide [cytosol] ⇌ Periplasmic lipopolysaccharide group O:62 with a very long O antigen polysaccharide [extracellular space]

5395. MNXR156564_e
   Extracellular lipopolysaccharide group O:62 with a long O antigen polysaccharide [cytosol] ⇌ Extracellular lipopolysaccharide group O:62 with a long O antigen polysaccharide [extracellular space]

5396. MNXR156565_e
   Extracellular lipopolysaccharide group O:63 with a short O antigen polysaccharide [cytosol] ⇌ Extracellular lipopolysaccharide group O:63 with a short O antigen polysaccharide [extracellular space]

5397. MNXR156566_e
   Periplasmic lipopolysaccharide group O:63 with a very long O antigen polysaccharide [cytosol] ⇌ Periplasmic lipopolysaccharide group O:63 with a very long O antigen polysaccharide [extracellular space]

5398. MNXR156567_e
   Periplasmic lipopolysaccharide group O:63 with a long O antigen polysaccharide [cytosol] ⇌ Periplasmic lipopolysaccharide group O:63 with a long O antigen polysaccharide [extracellular space]

5399. MNXR156568_e
   Periplasmic lipopolysaccharide group O:65 with a short O antigen polysaccharide [cytosol] ⇌ Periplasmic lipopolysaccharide group O:65 with a short O antigen polysaccharide [extracellular space]

5400. MNXR156569_e
   Periplasmic lipopolysaccharide group O:65 with a very long O antigen polysaccharide [cytosol] ⇌ Periplasmic lipopolysaccharide group O:65 with a very long O antigen polysaccharide [extracellular space]

5401. MNXR156570_e
   Periplasmic lipopolysaccharide group O:65 with a long O antigen polysaccharide [cytosol] ⇌ Periplasmic lipopolysaccharide group O:65 with a long O antigen polysaccharide [extracellular space]

5402. MNXR156571_e
   Extracellular lipopolysaccharide group O:66 with a short O antigen polysaccharide [cytosol] ⇌ Extracellular lipopolysaccharide group O:66 with a short O antigen polysaccharide [extracellular space]

5403. MNXR156572_e
   Extracellular lipopolysaccharide group O:66 with a very long O antigen polysaccharide [cytosol] ⇌ Extracellular lipopolysaccharide group O:66 with a very long O antigen polysaccharide [extracellular space]

5404. MNXR156573_e
   Periplasmic lipopolysaccharide group O:66 with a long O antigen polysaccharide [cytosol] ⇌ Periplasmic lipopolysaccharide group O:66 with a long O antigen polysaccharide [extracellular space]

5405. MNXR156574_e
   Lipopolysaccharide O:67: Lipid A - [galactose-(beta1->3)-galactofuranose-(alpha1->3)] 20 [cytosol] ⇌ Lipopolysaccharide O:67: Lipid A - [galactose-(beta1->3)-galactofuranose-(alpha1->3)] 20 [extracellular space]

Subsystem: Transport